CAG-269_sp944387495 (ParkinsonLab/Chicken_microbiome): poly(ribitol phosphate) wall teichoic acid biosynthesis II (S. aureus)
Organism: an organism or community that the file does not name
4 reactions and 5 genes.

- H2O + ATP => Phosphate + H+ + ADP in the cytosol. ATP phosphohydrolase (protein-secreting) (EC 7.6.2.2, 3.6.3.44), encoded by (k141_151_2029_3063 or k141_243_9495_10943 or k141_87_2207_3781) and (k141_482_24_1688 or k141_87_3849_5627).
- Prenol-45n teichoic acid + Peptidoglycan polymer (n-1 subunits) <=> H+ + Undecaprenylphosphate + glycerol teichoic acid (n=45), linked, unsubstituted in the cytosol. Teichoic acid (unsubstituted) export (EC 7.5.2.4, 3.6.3.40), encoded by k141_151_2029_3063.
- Peptidoglycan polymer (n-1 subunits) + Prenol-45n teichoic acid-glucose substituted <=> H+ + Undecaprenylphosphate + glycerol teichoic acid (n=45), linked, glucose substituted in the cytosol. Teichoic acid (glucose substituted) export (EC 7.5.2.4, 3.6.3.40), encoded by k141_151_2029_3063.
- Peptidoglycan polymer (n-1 subunits) + Prenol-45n teichoic acid-alanine substituted <=> H+ + Undecaprenylphosphate + glycerol teichoic acid (n=45), linked, D-ala substituted in the cytosol. Teichoic acid (D-alanine substituted) export (EC 7.5.2.4, 3.6.3.40), encoded by k141_151_2029_3063.

Genes: k141_151_2029_3063, k141_243_9495_10943, k141_87_2207_3781, k141_482_24_1688, k141_87_3849_5627